A KEGG organism pathway
Organism: Pseudomonas tussilaginis (Prokaryotes > Bacteria > other Gammaproteobacteria > Pseudomonas)
Projected from a reference pathway through KEGG orthologs, so not all of it need apply to this organism.
Only part of this genome's gene assignments is listed here. (part 2 of 2)

Further reactions
Propanoyl-CoA + Acetyl-CoA <=> 2-Methylacetoacetyl-CoA. Propanoyl-CoA + Acetyl-CoA <=> CoA + 2-Methylacetoacetyl-CoA (R00927, EC 2.3.1.16). Catalysed by acetyl-CoA acyltransferase: fadA.
cis-beta-D-Glucosyl-2-hydroxycinnamate <=> cis-2-Hydroxycinnamate. cis-beta-D-Glucosyl-2-hydroxycinnamate + H2O <=> cis-2-Hydroxycinnamate + D-Glucose (R04998, EC 3.2.1.21). Catalysed by beta-glucosidase: bglX (QC631_004555).
Acetaldehyde <=> Acetate. Acetaldehyde + NADP+ + H2O <=> Acetate + NADPH + H+ (R00711, EC 1.2.1.-). Catalysed by aldehyde dehydrogenase: QC631_002345.
Pyruvate <=> Phosphoenolpyruvate. ATP + Pyruvate <=> ADP + Phosphoenolpyruvate (R00200, EC 2.7.1.40). Catalysed by pyruvate kinase: pyk (QC631_004325), pyk (QC631_017490).
Pyruvate <=> Acetyl-CoA. Pyruvate + CoA + NAD+ <=> Acetyl-CoA + CO2 + NADH + H+ (R00209, EC 1.2.1.104). Catalysed by pyruvate dehydrogenase E1 component: aceE (QC631_001260); dihydrolipoyl dehydrogenase: lpdA; pyruvate dehydrogenase E2 component (dihydrolipoyllysine-residue acetyltransferase): aceF (QC631_001255).
4-Coumarate <=> 4-Hydroxystyrene. 4-Coumarate <=> 4-Hydroxystyrene + CO2 (R02952, EC 4.1.1.102). Catalysed by flavin prenyltransferase: ubiX.
Sinapyl alcohol <=> Syringyl lignin (R03919, EC 1.11.1.21). Catalysed by catalase-peroxidase: katG (QC631_008185).
L-Tyrosine <=> 3-(4-Hydroxyphenyl)pyruvate. L-Tyrosine + 2-Oxoglutarate <=> 3-(4-Hydroxyphenyl)pyruvate + L-Glutamate (R00734, EC 2.6.1.9). Catalysed by histidinol-phosphate aminotransferase: hisC.
Coniferyl alcohol <=> Guaiacyl lignin (R02596, EC 1.11.1.21). Catalysed by catalase-peroxidase: katG.
4-Coumaryl alcohol <=> p-Hydroxyphenyl lignin (R04007, EC 1.11.1.21). Catalysed by catalase-peroxidase: katG.
Menaquinone <=> Menaquinol. Menaquinone + H+ + NADH <=> Menaquinol + NAD+ (R02964, EC 1.6.5.2). Catalysed by NAD(P)H dehydrogenase (quinone): wrbA (QC631_005495).
Phylloquinol <=> Phylloquinone. Phylloquinone + NADH + H+ <=> Phylloquinol + NAD+ (R03816, EC 1.6.5.2). Catalysed by NAD(P)H dehydrogenase (quinone): wrbA.
L-Valine <=> 3-Methyl-2-oxobutanoic acid. L-Valine + H2O + NAD+ <=> 3-Methyl-2-oxobutanoic acid + Ammonia + NADH + H+ (R01434, EC 1.4.1.9). Catalysed by leucine dehydrogenase: QC631_021395.
L-Isoleucine <=> (S)-3-Methyl-2-oxopentanoic acid. L-Isoleucine + NAD+ + H2O <=> (S)-3-Methyl-2-oxopentanoic acid + Ammonia + NADH + H+ (R02196, EC 1.4.1.9). Catalysed by leucine dehydrogenase: QC631_021395.
2-Oxoglutarate <=> Succinyl-CoA. 2-Oxoglutarate + CoA + NAD+ <=> Succinyl-CoA + CO2 + NADH + H+ (R08549, EC 1.2.1.105). Catalysed by dihydrolipoyl dehydrogenase: lpdA; 2-oxoglutarate dehydrogenase E2 component (dihydrolipoamide succinyltransferase): odhB (QC631_017050).
L-Glutamate <=> 2-Oxoglutarate. 2 L-Glutamate + NADP+ <=> L-Glutamine + 2-Oxoglutarate + NADPH + H+ (R00114, EC 1.4.1.13). Catalysed by glutamate synthase (NADPH) large chain: gltB (QC631_024055); glutamate synthase (NADPH) small chain: QC631_024050.
L-Glutamate <=> L-Glutamyl 5-phosphate. ATP + L-Glutamate <=> ADP + L-Glutamyl 5-phosphate (R00239, EC 2.7.2.11). Catalysed by glutamate 5-kinase: proB (QC631_021990).
L-Glutamate <=> N-Acetyl-L-glutamate. Acetyl-CoA + L-Glutamate <=> CoA + N-Acetyl-L-glutamate (R00259, EC 2.3.1.1). Catalysed by amino-acid N-acetyltransferase: argA (QC631_024390).
N-Acetyl-L-glutamate <=> N-Acetyl-L-glutamate 5-phosphate. ATP + N-Acetyl-L-glutamate <=> ADP + N-Acetyl-L-glutamate 5-phosphate (R02649, EC 2.7.2.8). Catalysed by acetylglutamate kinase: argB (QC631_024960).
L-Glutamate + L-Aspartate 4-semialdehyde <=> 2-Oxoglutarate + L-2,4-Diaminobutanoate (R06977, EC 2.6.1.76). Catalysed by diaminobutyrate-2-oxoglutarate transaminase: QC631_017165.
Uroporphyrinogen I <=> Coproporphyrinogen I. Uroporphyrinogen I <=> Coproporphyrinogen I + 4 CO2 (R04972, EC 4.1.1.37). Catalysed by uroporphyrinogen decarboxylase: hemE.
Heme <=> Heme O. Heme + H2O + trans,trans-Farnesyl diphosphate <=> Heme O + Diphosphate (R07411, EC 2.5.1.141). Catalysed by heme o synthase: cyoE (QC631_021005), cyoE (QC631_025930).
L-Serine <=> O-Phospho-L-serine. O-Phospho-L-serine + H2O <=> L-Serine + Orthophosphate (R00582, EC 3.1.3.3). Catalysed by phosphoserine phosphatase: serB (QC631_023215); phosphoserine / homoserine phosphotransferase: thrH.
O-Phospho-L-serine <=> 3-Phosphonooxypyruvate. O-Phospho-L-serine + 2-Oxoglutarate <=> 3-Phosphonooxypyruvate + L-Glutamate (R04173, EC 2.6.1.52). Catalysed by phosphoserine aminotransferase: serC (QC631_006140).
L-Homocysteine <=> L-Methionine. 5-Methyltetrahydropteroyltri-L-glutamate + L-Homocysteine <=> Tetrahydropteroyltri-L-glutamate + L-Methionine (R04405, EC 2.1.1.14). Catalysed by 5-methyltetrahydropteroyltriglutamate--homocysteine methyltransferase: metE (QC631_015100).
Ammonia <=> L-Glutamine. L-Glutamine + H2O <=> L-Glutamate + Ammonia (R00256, EC 6.3.5.5). Catalysed by carbamoyl-phosphate synthase large subunit: carB; carbamoyl-phosphate synthase small subunit: carA.
L-Proline <=> (S)-1-Pyrroline-5-carboxylate. L-Proline + NAD+ <=> (S)-1-Pyrroline-5-carboxylate + NADH + H+ (R01248, EC 1.5.1.2). Catalysed by pyrroline-5-carboxylate reductase: proC (QC631_024150).
L-Proline <=> (S)-1-Pyrroline-5-carboxylate. L-Proline + NADP+ <=> (S)-1-Pyrroline-5-carboxylate + NADPH + H+ (R01251, EC 1.5.1.2). Catalysed by pyrroline-5-carboxylate reductase: proC.
L-Proline <=> (S)-1-Pyrroline-5-carboxylate. L-Proline + Quinone <=> (S)-1-Pyrroline-5-carboxylate + Hydroquinone (R01253, EC 1.5.5.2). Catalysed by RHH-type transcriptional regulator, proline utilization regulon repressor / proline dehydrogenase / delta 1-pyrroline-5-carboxylate dehydrogenase: putA (QC631_023390).
ATP + Glycerol <=> ADP + sn-Glycerol 3-phosphate (R00847, EC 2.7.1.30). Catalysed by glycerol kinase: glpK (QC631_004960).
Phosphatidylserine <=> Phosphatidylethanolamine. Phosphatidylserine <=> Phosphatidylethanolamine + CO2 (R02055, EC 4.1.1.65). Catalysed by phosphatidylserine decarboxylase: asd (QC631_023210).
ADP <=> ATP. ATP + NDP <=> ADP + Nucleoside triphosphate (R00331, EC 2.7.4.6). Catalysed by nucleoside-diphosphate kinase: ndk (QC631_020720).
N-Acetyl-L-glutamate 5-semialdehyde <=> N-Acetyl-L-glutamate 5-phosphate. N-Acetyl-L-glutamate 5-semialdehyde + Orthophosphate + NADP+ <=> N-Acetyl-L-glutamate 5-phosphate + NADPH + H+ (R03443, EC 1.2.1.38). Catalysed by N-acetyl-gamma-glutamyl-phosphate reductase: argC (QC631_001740), argC (QC631_014905).
L-Ornithine <=> Putrescine. L-Ornithine <=> Putrescine + CO2 (R00670, EC 4.1.1.17). Catalysed by ornithine decarboxylase: QC631_020645.
sn-Glycerol 3-phosphate <=> Glycerone phosphate. sn-Glycerol 3-phosphate + FAD <=> Glycerone phosphate + FADH2 (R00848, EC 1.1.5.3). Catalysed by glycerol-3-phosphate dehydrogenase: glpD (QC631_004950).
sn-Glycerol 3-phosphate <=> 1-Acyl-sn-glycerol 3-phosphate. sn-Glycerol 3-phosphate + Acyl-CoA <=> 1-Acyl-sn-glycerol 3-phosphate + CoA (R00851, EC 2.3.1.15). Catalysed by glycerol-3-phosphate O-acyltransferase: plsB (QC631_019620).
2-Polyprenyl-6-methoxyphenol <=> 2-Polyprenyl-6-methoxy-1,4-benzoquinone. 2-Polyprenyl-6-methoxyphenol + Oxygen <=> 2-Polyprenyl-6-methoxy-1,4-benzoquinone + H2O (R08773, EC 1.14.13.-). Catalysed by 2-octaprenyl-6-methoxyphenol hydroxylase: ubiH.
D-Glyceraldehyde 3-phosphate <=> Glycerone phosphate (R01015, EC 5.3.1.1). Catalysed by triosephosphate isomerase (TIM): tpiA (QC631_002870).
D-Glyceraldehyde 3-phosphate + D-Fructose 6-phosphate <=> D-Erythrose 4-phosphate + D-Xylulose 5-phosphate. D-Fructose 6-phosphate + D-Glyceraldehyde 3-phosphate <=> D-Erythrose 4-phosphate + D-Xylulose 5-phosphate (R01067, EC 2.2.1.1). Catalysed by transketolase: tkt (QC631_023480).
D-Glyceraldehyde 3-phosphate + Sedoheptulose 7-phosphate <=> D-Xylulose 5-phosphate + D-Ribose 5-phosphate. Sedoheptulose 7-phosphate + D-Glyceraldehyde 3-phosphate <=> D-Ribose 5-phosphate + D-Xylulose 5-phosphate (R01641, EC 2.2.1.1). Catalysed by transketolase: tkt.
D-Ribose 5-phosphate <=> 5-Phospho-alpha-D-ribose 1-diphosphate. ATP + D-Ribose 5-phosphate <=> AMP + 5-Phospho-alpha-D-ribose 1-diphosphate (R01049, EC 2.7.6.1). Catalysed by ribose-phosphate pyrophosphokinase: QC631_021880.
D-Ribose 5-phosphate <=> D-Ribulose 5-phosphate (R01056, EC 5.3.1.6). Catalysed by ribose 5-phosphate isomerase A: rpiA (QC631_000400).
D-Glyceraldehyde 3-phosphate + Sedoheptulose 7-phosphate <=> D-Erythrose 4-phosphate + D-Fructose 6-phosphate. Sedoheptulose 7-phosphate + D-Glyceraldehyde 3-phosphate <=> D-Erythrose 4-phosphate + D-Fructose 6-phosphate (R08575, EC 2.2.1.2). Catalysed by transaldolase: tal (QC631_007720).
2-Oxoadipate <=> Glutaryl-CoA. 2-Oxoadipate + CoA + NAD+ <=> Glutaryl-CoA + CO2 + NADH + H+ (R01933, EC 1.2.1.-). Catalysed by dihydrolipoyl dehydrogenase: lpdA; 2-oxoglutarate dehydrogenase E2 component (dihydrolipoamide succinyltransferase): odhB.
Indole <=> L-Tryptophan. L-Serine + Indole <=> L-Tryptophan + H2O (R00674, EC 4.2.1.20). Catalysed by tryptophan synthase alpha chain: trpA.
L-Arginine <=> L-Citrulline. L-Arginine + H2O <=> L-Citrulline + Ammonia (R00552, EC 3.5.3.6). Catalysed by arginine deiminase: arcA (QC631_020175).
L-Arginine <=> Agmatine. L-Arginine <=> Agmatine + CO2 (R00566, EC 4.1.1.19). Catalysed by arginine decarboxylase: speA (QC631_022650).
Agmatine <=> Putrescine. Agmatine + H2O <=> Putrescine + Urea (R01157, EC 3.5.3.11). Catalysed by agmatinase: speB (QC631_016120).
Agmatine <=> N-Carbamoylputrescine. Agmatine + H2O <=> N-Carbamoylputrescine + Ammonia (R01416, EC 3.5.3.12). Catalysed by agmatine deiminase: aguA (QC631_000800), aguA (QC631_015425).
D-Glucose 1-phosphate <=> alpha-D-Glucose 6-phosphate (R00959, EC 5.4.2.2). Catalysed by phosphoglucomutase: pgm (QC631_010565).
beta-D-Glucose 6-phosphate <=> D-Glucono-1,5-lactone 6-phosphate. beta-D-Glucose 6-phosphate + NADP+ <=> D-Glucono-1,5-lactone 6-phosphate + NADPH + H+ (R02736, EC 1.1.1.363, 1.1.1.49). Catalysed by glucose-6-phosphate 1-dehydrogenase: zwf (QC631_008970), zwf (QC631_020075), zwf (QC631_025280).
6-Phospho-D-gluconate <=> D-Ribulose 5-phosphate. 6-Phospho-D-gluconate + NADP+ <=> D-Ribulose 5-phosphate + CO2 + NADPH + H+ (R01528, EC 1.1.1.44). Catalysed by 6-phosphogluconate dehydrogenase: gnd (QC631_008965).
6-Phospho-D-gluconate <=> D-Ribulose 5-phosphate. 6-Phospho-D-gluconate + NAD+ <=> D-Ribulose 5-phosphate + CO2 + NADH + H+ (R10221, EC 1.1.1.343). Catalysed by 6-phosphogluconate dehydrogenase: gnd.
beta-D-Glucose 6-phosphate <=> D-Glucono-1,5-lactone 6-phosphate. beta-D-Glucose 6-phosphate + NAD+ <=> D-Glucono-1,5-lactone 6-phosphate + NADH + H+ (R10907, EC 1.1.1.363). Catalysed by glucose-6-phosphate 1-dehydrogenase: zwf.
D-Glucose 1-phosphate <=> D-Glucose 6-phosphate (R08639, EC 5.4.2.2). Catalysed by phosphoglucomutase: pgm.
1D-myo-Inositol 3-phosphate <=> myo-Inositol. 1D-myo-Inositol 3-phosphate + H2O <=> myo-Inositol + Orthophosphate (R01187, EC 3.1.3.25). Catalysed by myo-inositol-1(or 4)-monophosphatase: suhB (QC631_020775).
Succinate <=> Succinyl-CoA. ATP + Succinate + CoA <=> ADP + Orthophosphate + Succinyl-CoA (R00405, EC 6.2.1.5). Catalysed by succinyl-CoA synthetase alpha subunit: sucD (QC631_017035); succinyl-CoA synthetase beta subunit: sucC (QC631_017040).
Succinate <=> Fumarate. Quinone + Succinate <=> Hydroquinone + Fumarate (R02164, EC 1.3.5.1). Catalysed by succinate dehydrogenase flavoprotein subunit: sdhA (QC631_017065).
Aminofructose 6-phosphate <=> Iminoerythrose 4-phosphate. Aminofructose 6-phosphate + D-Ribose 5-phosphate <=> Iminoerythrose 4-phosphate + Sedoheptulose 7-phosphate (R06590, EC 2.2.1.1). Catalysed by transketolase: tkt.
IMP <=> 1-(5'-Phosphoribosyl)-5-formamido-4-imidazolecarboxamide. IMP + H2O <=> 1-(5'-Phosphoribosyl)-5-formamido-4-imidazolecarboxamide (R01127, EC 3.5.4.10). Catalysed by phosphoribosylaminoimidazolecarboxamide formyltransferase / IMP cyclohydrolase: purH (QC631_022720).
Xanthosine 5'-phosphate <=> Xanthine. Xanthosine 5'-phosphate + Diphosphate <=> Xanthine + 5-Phospho-alpha-D-ribose 1-diphosphate (R02142, EC 2.4.2.22). Catalysed by xanthine phosphoribosyltransferase: QC631_024845.
Xanthosine 5'-phosphate <=> Xanthosine. Xanthosine 5'-phosphate + H2O <=> Xanthosine + Orthophosphate (R02719, EC 3.1.3.5). Catalysed by 5'/3'-nucleotidase: surE (QC631_019400).
Sulfate <=> Adenylyl sulfate. ATP + Sulfate <=> Diphosphate + Adenylyl sulfate (R00529, EC 2.7.7.4). Catalysed by bifunctional enzyme CysN/CysC: cysN (QC631_003845); sulfate adenylyltransferase subunit 2: cysD (QC631_003840).
N-Acetylornithine <=> L-Ornithine. N-Acetylornithine + H2O <=> Acetate + L-Ornithine (R00669, EC 3.5.1.16). Catalysed by acetylornithine deacetylase: argE (QC631_024395).
5-Phosphoribosylamine <=> 5-Phospho-alpha-D-ribose 1-diphosphate. 5-Phosphoribosylamine + Diphosphate + L-Glutamate <=> L-Glutamine + 5-Phospho-alpha-D-ribose 1-diphosphate + H2O (R01072, EC 2.4.2.14). Catalysed by amidophosphoribosyltransferase: purF (QC631_007035).
L-Leucine <=> 4-Methyl-2-oxopentanoate. L-Leucine + H2O + NAD+ <=> 4-Methyl-2-oxopentanoate + Ammonia + NADH + H+ (R01088, EC 1.4.1.9). Catalysed by leucine dehydrogenase: QC631_021395.
Butanoyl-CoA <=> Crotonoyl-CoA. Butanoyl-CoA + FAD <=> FADH2 + Crotonoyl-CoA (R01175, EC 1.3.8.1). Catalysed by butyryl-CoA dehydrogenase: QC631_016400.
(S)-3-Hydroxybutanoyl-CoA <=> Acetoacetyl-CoA. (S)-3-Hydroxybutanoyl-CoA + NAD+ <=> Acetoacetyl-CoA + NADH + H+ (R01975, EC 1.1.1.35). Catalysed by 3-hydroxyacyl-CoA dehydrogenase / enoyl-CoA hydratase / 3-hydroxybutyryl-CoA epimerase / enoyl-CoA isomerase: fadB (QC631_007560).
Prunasin <=> Mandelonitrile. Prunasin + H2O <=> Mandelonitrile + D-Glucose (R02558, EC 3.2.1.21). Catalysed by beta-glucosidase: bglX.
Prunasin <=> Amygdalin. Prunasin + D-Glucose <=> Amygdalin + H2O (R02985, EC 3.2.1.21). Catalysed by beta-glucosidase: bglX.
(S)-3-Hydroxybutanoyl-CoA <=> Crotonoyl-CoA. (S)-3-Hydroxybutanoyl-CoA <=> Crotonoyl-CoA + H2O (R03026, EC 4.2.1.17). Catalysed by 3-hydroxyacyl-CoA dehydrogenase / enoyl-CoA hydratase / 3-hydroxybutyryl-CoA epimerase / enoyl-CoA isomerase: fadB.
(S)-2-Methylbutanoyl-CoA <=> 2-Methylbut-2-enoyl-CoA. (S)-2-Methylbutanoyl-CoA + Acceptor <=> 2-Methylbut-2-enoyl-CoA + Reduced acceptor (R03172, EC 1.3.8.1). Catalysed by butyryl-CoA dehydrogenase: QC631_016400.
5'-Phosphoribosylglycinamide <=> 5'-Phosphoribosyl-N-formylglycinamide. 10-Formyltetrahydrofolate + 5'-Phosphoribosylglycinamide <=> Tetrahydrofolate + 5'-Phosphoribosyl-N-formylglycinamide (R04325, EC 2.1.2.2). Catalysed by phosphoribosylglycinamide formyltransferase 1: purN (QC631_005575).
5'-Phosphoribosyl-N-formylglycinamide <=> 2-(Formamido)-N1-(5'-phosphoribosyl)acetamidine. ATP + 5'-Phosphoribosyl-N-formylglycinamide + L-Glutamine + H2O <=> ADP + Orthophosphate + 2-(Formamido)-N1-(5'-phosphoribosyl)acetamidine + L-Glutamate (R04463, EC 6.3.5.3). Catalysed by phosphoribosylformylglycinamidine synthase: purL (QC631_019980).
2-(Formamido)-N1-(5'-phosphoribosyl)acetamidine <=> Aminoimidazole ribotide. ATP + 2-(Formamido)-N1-(5'-phosphoribosyl)acetamidine <=> ADP + Orthophosphate + Aminoimidazole ribotide (R04208, EC 6.3.3.1). Catalysed by phosphoribosylformylglycinamidine cyclo-ligase: purM (QC631_005580).
1-(5-Phospho-D-ribosyl)-5-amino-4-imidazolecarboxylate <=> 1-(5'-Phosphoribosyl)-5-amino-4-(N-succinocarboxamide)-imidazole. ATP + 1-(5-Phospho-D-ribosyl)-5-amino-4-imidazolecarboxylate + L-Aspartate <=> ADP + Orthophosphate + 1-(5'-Phosphoribosyl)-5-amino-4-(N-succinocarboxamide)-imidazole (R04591, EC 6.3.2.6). Catalysed by phosphoribosylaminoimidazole-succinocarboxamide synthase: purC (QC631_018935).
1-(5'-Phosphoribosyl)-5-amino-4-(N-succinocarboxamide)-imidazole <=> 1-(5'-Phosphoribosyl)-5-amino-4-imidazolecarboxamide. 1-(5'-Phosphoribosyl)-5-amino-4-(N-succinocarboxamide)-imidazole <=> Fumarate + 1-(5'-Phosphoribosyl)-5-amino-4-imidazolecarboxamide (R04559, EC 4.3.2.2). Catalysed by adenylosuccinate lyase: purB (QC631_015790).
1-(5'-Phosphoribosyl)-5-amino-4-imidazolecarboxamide <=> 1-(5'-Phosphoribosyl)-5-formamido-4-imidazolecarboxamide. 10-Formyltetrahydrofolate + 1-(5'-Phosphoribosyl)-5-amino-4-imidazolecarboxamide <=> Tetrahydrofolate + 1-(5'-Phosphoribosyl)-5-formamido-4-imidazolecarboxamide (R04560, EC 2.1.2.3). Catalysed by phosphoribosylaminoimidazolecarboxamide formyltransferase / IMP cyclohydrolase: purH.
(2S,3S)-3-Hydroxy-2-methylbutanoyl-CoA <=> 2-Methylacetoacetyl-CoA. (2S,3S)-3-Hydroxy-2-methylbutanoyl-CoA + NAD+ <=> 2-Methylacetoacetyl-CoA + NADH + H+ (R04203, EC 1.1.1.35). Catalysed by 3-hydroxyacyl-CoA dehydrogenase / enoyl-CoA hydratase / 3-hydroxybutyryl-CoA epimerase / enoyl-CoA isomerase: fadB.
(2S,3S)-3-Hydroxy-2-methylbutanoyl-CoA <=> 2-Methylbut-2-enoyl-CoA. (2S,3S)-3-Hydroxy-2-methylbutanoyl-CoA <=> 2-Methylbut-2-enoyl-CoA + H2O (R04204, EC 4.2.1.17). Catalysed by 3-hydroxyacyl-CoA dehydrogenase / enoyl-CoA hydratase / 3-hydroxybutyryl-CoA epimerase / enoyl-CoA isomerase: fadB.
2-Octaprenyl-3-methyl-5-hydroxy-6-methoxy-1,4-benzoquinone <=> Ubiquinone-8. 2-Octaprenyl-3-methyl-5-hydroxy-6-methoxy-1,4-benzoquinone + S-Adenosyl-L-methionine <=> Ubiquinone-8 + S-Adenosyl-L-homocysteine (R05614, EC 2.1.1.64). Catalysed by 2-polyprenyl-6-hydroxyphenyl methylase / 3-demethylubiquinone-9 3-methyltransferase: ubiG.
UDP-glucose <=> D-Glucose 1-phosphate. UTP + D-Glucose 1-phosphate <=> Diphosphate + UDP-glucose (R00289, EC 2.7.7.9). Catalysed by UTP--glucose-1-phosphate uridylyltransferase: galU (QC631_014790).
(S)-3-Methyl-2-oxopentanoic acid + Enzyme N6-(lipoyl)lysine <=> [Dihydrolipoyllysine-residue (2-methylpropanoyl)transferase] S-(2-methylbutanoyl)dihydrolipoyllysine + CO2 (R04225, EC 1.2.4.4). Catalysed by 2-oxoisovalerate dehydrogenase E1 component subunit alpha: QC631_017995.
Enzyme N6-(dihydrolipoyl)lysine + NAD+ <=> Enzyme N6-(lipoyl)lysine + NADH + H+ (R07618, EC 1.8.1.4). Catalysed by dihydrolipoyl dehydrogenase: lpdA.

Other genes on the map
glpE (QC631_001570): thiosulfate sulfurtransferase [K02439; EC 2.8.1.1]
aguB (QC631_000795): N-carbamoylputrescine amidase [K12251; EC 3.5.1.53]

The pathway described above: Biosynthesis of secondary metabolites - Pseudomonas tussilaginis
KEGG pathway ptus01110

Modules complete in this genome
Histidine biosynthesis, PRPP => histidine (M00026)
